Transport reactions in Homo sapiens (part 4 of 27)
Subsystem of ecModel (SysBioChalmers/EnzymeConstrained_humanModels), a genome-scale metabolic model of Homo sapiens. It holds 5462 reactions and 575 genes.

492. 7-Dehydrochenodeoxycholic acid transport via bicarbonate countertransport (reversible) (7DHCDCHOLt_REV)
   HCO3- [extracellular] + 7-Dehydrochenodeoxycholic acid; 7oxo-3alpha-hydroxy-5beta-cholan-24-oic acid [cytosol] -> HCO3- [cytosol] + 7-Dehydrochenodeoxycholic acid; 7oxo-3alpha-hydroxy-5beta-cholan-24-oic acid [extracellular]
   Genes: SLCO1B3 or SLCO1B1 or SLC51A or SLC51B

493. 7-Dehydrochenodeoxycholic acid transport via bicarbonate countertransport (7DHCDCHOLt)
   HCO3- [cytosol] + 7-Dehydrochenodeoxycholic acid; 7oxo-3alpha-hydroxy-5beta-cholan-24-oic acid [extracellular] -> HCO3- [extracellular] + 7-Dehydrochenodeoxycholic acid; 7oxo-3alpha-hydroxy-5beta-cholan-24-oic acid [cytosol]
   Genes: SLCO1B3 or SLCO1B1 or SLC51A or SLC51B

494. 7-Dehydrochenodeoxycholic acid ABC bile acid transporter (7DHCDCHOLabc)
   ATP [cytosol] + H2O [cytosol] + 7-Dehydrochenodeoxycholic acid; 7oxo-3alpha-hydroxy-5beta-cholan-24-oic acid [cytosol] -> ADP [cytosol] + H+ [cytosol] + Pi [cytosol] + 7-Dehydrochenodeoxycholic acid; 7oxo-3alpha-hydroxy-5beta-cholan-24-oic acid [extracellular]
   Genes: ABCC2 or ABCB11 or ABCC3 or ABCC4 or ENSG00000276582

495. 7-Dehydrochenodeoxycholic acid transport via sodium cotransport (7DHCDCHOLt2)
   2 Na+ [extracellular] + 7-Dehydrochenodeoxycholic acid; 7oxo-3alpha-hydroxy-5beta-cholan-24-oic acid [extracellular] -> 2 Na+ [cytosol] + 7-Dehydrochenodeoxycholic acid; 7oxo-3alpha-hydroxy-5beta-cholan-24-oic acid [cytosol]
   Genes: SLC10A1 or SLC10A2

496. 7-Dehydrocholic acid transport via bicarbonate countertransport (reversible) (7DHCHOLt_REV)
   HCO3- [extracellular] + 7-Dehydrocholic acid; 7-Oxodeoxycholic acid; 7oxo-3alpha,12alpha-Dihydroxy-5beta-cholan-24-oic acid [cytosol] -> HCO3- [cytosol] + 7-Dehydrocholic acid; 7-Oxodeoxycholic acid; 7oxo-3alpha,12alpha-Dihydroxy-5beta-cholan-24-oic acid [extracellular]
   Genes: SLCO1B3 or SLCO1B1 or SLC51A or SLC51B

497. 7-Dehydrocholic acid transport via bicarbonate countertransport (7DHCHOLt)
   HCO3- [cytosol] + 7-Dehydrocholic acid; 7-Oxodeoxycholic acid; 7oxo-3alpha,12alpha-Dihydroxy-5beta-cholan-24-oic acid [extracellular] -> HCO3- [extracellular] + 7-Dehydrocholic acid; 7-Oxodeoxycholic acid; 7oxo-3alpha,12alpha-Dihydroxy-5beta-cholan-24-oic acid [cytosol]
   Genes: SLCO1B3 or SLCO1B1 or SLC51A or SLC51B

498. 7-Dehydrocholic acid ABC bile acid transporter (7DHCHOLabc)
   ATP [cytosol] + H2O [cytosol] + 7-Dehydrocholic acid; 7-Oxodeoxycholic acid; 7oxo-3alpha,12alpha-Dihydroxy-5beta-cholan-24-oic acid [cytosol] -> ADP [cytosol] + H+ [cytosol] + Pi [cytosol] + 7-Dehydrocholic acid; 7-Oxodeoxycholic acid; 7oxo-3alpha,12alpha-Dihydroxy-5beta-cholan-24-oic acid [extracellular]
   Genes: ABCC2 or ABCB11 or ABCC3 or ABCC4 or ENSG00000276582

499. 7-Dehydrocholic acid transport via sodium cotransport (7DHCHOLt2)
   2 Na+ [extracellular] + 7-Dehydrocholic acid; 7-Oxodeoxycholic acid; 7oxo-3alpha,12alpha-Dihydroxy-5beta-cholan-24-oic acid [extracellular] -> 2 Na+ [cytosol] + 7-Dehydrocholic acid; 7-Oxodeoxycholic acid; 7oxo-3alpha,12alpha-Dihydroxy-5beta-cholan-24-oic acid [cytosol]
   Genes: SLC10A1 or SLC10A2

500. Cholic acid 3-sulfate transport via bicarbonate countertransport (reversible) (CA3St_REV)
   HCO3- [extracellular] + Cholic acid 3-sulfate [cytosol] -> HCO3- [cytosol] + Cholic acid 3-sulfate [extracellular]
   Genes: SLCO1B3 or SLCO1B1

501. Cholic acid 3-sulfate transport via bicarbonate countertransport (CA3St)
   HCO3- [cytosol] + Cholic acid 3-sulfate [extracellular] -> HCO3- [extracellular] + Cholic acid 3-sulfate [cytosol]
   Genes: SLCO1B3 or SLCO1B1

502. Cholic acid 3-sulfate ABC bile acid transporter (CA3Sabc)
   ATP [cytosol] + H2O [cytosol] + Cholic acid 3-sulfate [cytosol] -> ADP [cytosol] + H+ [cytosol] + Pi [cytosol] + Cholic acid 3-sulfate [extracellular]
   Genes: ABCC2 or ABCC3 or ABCG2 or ABCC4

503. Chenodeoxycholic acid 3-sulfate transport via bicarbonate countertransport (reversible) (HC02220t_REV)
   HCO3- [extracellular] + sulfochenodeoxycholate [cytosol] -> HCO3- [cytosol] + sulfochenodeoxycholate [extracellular]
   Genes: SLCO1B3 or SLCO1B1

504. HMR_6204
   HCO3- [cytosol] + prostaglandin F2beta [extracellular] + S-glutathionyl-ethacrynic acid [cytosol] -> HCO3- [extracellular] + prostaglandin F2beta [cytosol] + S-glutathionyl-ethacrynic acid [extracellular]
   Genes: SLCO1B1

505. Coprostanol transport via bicarbonate countertransport (reversible) (COPROSTt_REV)
   HCO3- [extracellular] + Coprostanol [cytosol] -> HCO3- [cytosol] + Coprostanol [extracellular]
   Genes: SLCO1B3 or SLCO1B1 or SLC51A or SLC51B

506. Coprostanol transport via bicarbonate countertransport (COPROSTt)
   HCO3- [cytosol] + Coprostanol [extracellular] -> HCO3- [extracellular] + Coprostanol [cytosol]
   Genes: SLCO1B3 or SLCO1B1 or SLC51A or SLC51B

507. Coprostanol ABC bile acid transporter (COPROSTabc)
   ATP [cytosol] + H2O [cytosol] + Coprostanol [cytosol] -> ADP [cytosol] + H+ [cytosol] + Pi [cytosol] + Coprostanol [extracellular]
   Genes: ABCC2 or ABCB11 or ABCC3 or ABCC4 or ENSG00000276582

508. Coprostanol transport via sodium cotransport (COPROSTt2)
   2 Na+ [extracellular] + Coprostanol [extracellular] -> 2 Na+ [cytosol] + Coprostanol [cytosol]
   Genes: SLC10A1 or SLC10A2

509. Deoxycholic acid 3-sulfate transport via bicarbonate countertransport (reversible) (DCA3St_REV)
   HCO3- [extracellular] + Deoxycholic acid 3-sulfate [cytosol] -> HCO3- [cytosol] + Deoxycholic acid 3-sulfate [extracellular]
   Genes: SLCO1B3 or SLCO1B1

510. Deoxycholic acid 3-sulfate transport via bicarbonate countertransport (DCA3St)
   HCO3- [cytosol] + Deoxycholic acid 3-sulfate [extracellular] -> HCO3- [extracellular] + Deoxycholic acid 3-sulfate [cytosol]
   Genes: SLCO1B3 or SLCO1B1

511. Deoxycholic acid 3-sulfate ABC bile acid transporter (DCA3Sabc)
   ATP [cytosol] + H2O [cytosol] + Deoxycholic acid 3-sulfate [cytosol] -> ADP [cytosol] + H+ [cytosol] + Pi [cytosol] + Deoxycholic acid 3-sulfate [extracellular]
   Genes: ABCC2 or ABCC3 or ABCG2 or ABCC4

512. Glycocholic acid 3-sulfate transport via bicarbonate countertransport (reversible) (GCA3St_REV)
   HCO3- [extracellular] + Glycocholic acid 3-sulfate [cytosol] -> HCO3- [cytosol] + Glycocholic acid 3-sulfate [extracellular]
   Genes: SLCO1B3 or SLCO1B1

513. Glycocholic acid 3-sulfate transport via bicarbonate countertransport (GCA3St)
   HCO3- [cytosol] + Glycocholic acid 3-sulfate [extracellular] -> HCO3- [extracellular] + Glycocholic acid 3-sulfate [cytosol]
   Genes: SLCO1B3 or SLCO1B1

514. Glycocholic acid 3-sulfate ABC bile acid transporter (GCA3Sabc)
   ATP [cytosol] + H2O [cytosol] + Glycocholic acid 3-sulfate [cytosol] -> ADP [cytosol] + H+ [cytosol] + Pi [cytosol] + Glycocholic acid 3-sulfate [extracellular]
   Genes: ABCC2 or ABCC3 or ABCG2 or ABCC4

515. Glycochenodeoxycholic acid 3-sulfate via bicarbonate countertransport (reversible) (GCDCA3St_REV)
   HCO3- [extracellular] + Glycochenodeoxycholic acid 3-sulfate [cytosol] -> HCO3- [cytosol] + Glycochenodeoxycholic acid 3-sulfate [extracellular]
   Genes: SLCO1B3 or SLCO1B1

516. Glycochenodeoxycholic acid 3-sulfate via bicarbonate countertransport (GCDCA3St)
   HCO3- [cytosol] + Glycochenodeoxycholic acid 3-sulfate [extracellular] -> HCO3- [extracellular] + Glycochenodeoxycholic acid 3-sulfate [cytosol]
   Genes: SLCO1B3 or SLCO1B1

517. Glycochenodeoxycholic acid 3-sulfate ABC bile acid transporter (GCDCA3Sabc)
   ATP [cytosol] + H2O [cytosol] + Glycochenodeoxycholic acid 3-sulfate [cytosol] -> ADP [cytosol] + H+ [cytosol] + Pi [cytosol] + Glycochenodeoxycholic acid 3-sulfate [extracellular]
   Genes: ABCC2 or ABCC3 or ABCG2 or ABCC4

518. Glycodeoxycholic acid 3-sulfate via bicarbonate countertransport (reversible) (GDCA3St_REV)
   HCO3- [extracellular] + Glycodeoxycholic acid 3-sulfate [cytosol] -> HCO3- [cytosol] + Glycodeoxycholic acid 3-sulfate [extracellular]
   Genes: SLCO1B3 or SLCO1B1

519. Glycodeoxycholic acid 3-sulfate via bicarbonate countertransport (GDCA3St)
   HCO3- [cytosol] + Glycodeoxycholic acid 3-sulfate [extracellular] -> HCO3- [extracellular] + Glycodeoxycholic acid 3-sulfate [cytosol]
   Genes: SLCO1B3 or SLCO1B1

520. Glycodeoxycholic acid 3-sulfate ABC bile acid transporter (GDCA3Sabc)
   ATP [cytosol] + H2O [cytosol] + Glycodeoxycholic acid 3-sulfate [cytosol] -> ADP [cytosol] + H+ [cytosol] + Pi [cytosol] + Glycodeoxycholic acid 3-sulfate [extracellular]
   Genes: ABCC2 or ABCC3 or ABCG2 or ABCC4

521. Glycoursodeoxycholic acid 3-sulfate via bicarbonate countertransport (reversible) (GUDCA3St_REV)
   HCO3- [extracellular] + Glycoursodeoxycholic acid 3-sulfate [cytosol] -> HCO3- [cytosol] + Glycoursodeoxycholic acid 3-sulfate [extracellular]
   Genes: SLCO1B3 or SLCO1B1

522. Glycoursodeoxycholic acid 3-sulfate via bicarbonate countertransport (GUDCA3St)
   HCO3- [cytosol] + Glycoursodeoxycholic acid 3-sulfate [extracellular] -> HCO3- [extracellular] + Glycoursodeoxycholic acid 3-sulfate [cytosol]
   Genes: SLCO1B3 or SLCO1B1

523. Glycoursodeoxycholic acid 3-sulfate ABC bile acid transporter (GUDCA3Sabc)
   ATP [cytosol] + H2O [cytosol] + Glycoursodeoxycholic acid 3-sulfate [cytosol] -> ADP [cytosol] + H+ [cytosol] + Pi [cytosol] + Glycoursodeoxycholic acid 3-sulfate [extracellular]
   Genes: ABCC2 or ABCC3 or ABCG2 or ABCC4

524. hyocholic acid transport via bicarbonate countertransport (reversible) (HYOCHOLt_REV)
   HCO3- [extracellular] + Hyocholic acid; gamma-Muricholate [cytosol] -> HCO3- [cytosol] + Hyocholic acid; gamma-Muricholate [extracellular]
   Genes: SLCO1B3 or SLCO1B1 or SLC51A or SLC51B

525. hyocholic acid transport via bicarbonate countertransport (HYOCHOLt)
   HCO3- [cytosol] + Hyocholic acid; gamma-Muricholate [extracellular] -> HCO3- [extracellular] + Hyocholic acid; gamma-Muricholate [cytosol]
   Genes: SLCO1B3 or SLCO1B1 or SLC51A or SLC51B

526. hyocholic acid ABC bile acid transporter (HYOCHOLabc)
   ATP [cytosol] + H2O [cytosol] + Hyocholic acid; gamma-Muricholate [cytosol] -> ADP [cytosol] + H+ [cytosol] + Pi [cytosol] + Hyocholic acid; gamma-Muricholate [extracellular]
   Genes: ABCC2 or ABCB11 or ABCC3 or ENSG00000276582

527. hyocholic acid transport via sodium cotransport (HYOCHOLt2)
   2 Na+ [extracellular] + Hyocholic acid; gamma-Muricholate [extracellular] -> 2 Na+ [cytosol] + Hyocholic acid; gamma-Muricholate [cytosol]
   Genes: SLC10A1 or SLC10A2

528. Bile salt transport (hyocholic acid) (HYOCHOLtr)
   Hyocholic acid; gamma-Muricholate [cytosol] -> Hyocholic acid; gamma-Muricholate [endoplasmic reticulum]

529. Bile salt transport (hyocholic acid) (reversible) (HYOCHOLtr_REV)
   Hyocholic acid; gamma-Muricholate [endoplasmic reticulum] -> Hyocholic acid; gamma-Muricholate [cytosol]

530. Isochenodeoxycholic acid transport via bicarbonate countertransport (reversible) (ICDCHOLt_REV)
   HCO3- [extracellular] + Isochenodeoxycholic acid; 3beta,7alpha-Dihydroxy-5beta-cholanic acid [cytosol] -> HCO3- [cytosol] + Isochenodeoxycholic acid; 3beta,7alpha-Dihydroxy-5beta-cholanic acid [extracellular]
   Genes: SLCO1B3 or SLCO1B1 or SLC51A or SLC51B

531. Isochenodeoxycholic acid transport via bicarbonate countertransport (ICDCHOLt)
   HCO3- [cytosol] + Isochenodeoxycholic acid; 3beta,7alpha-Dihydroxy-5beta-cholanic acid [extracellular] -> HCO3- [extracellular] + Isochenodeoxycholic acid; 3beta,7alpha-Dihydroxy-5beta-cholanic acid [cytosol]
   Genes: SLCO1B3 or SLCO1B1 or SLC51A or SLC51B

532. Isochenodeoxycholic acid ABC bile acid transporter (ICDCHOLabc)
   ATP [cytosol] + H2O [cytosol] + Isochenodeoxycholic acid; 3beta,7alpha-Dihydroxy-5beta-cholanic acid [cytosol] -> ADP [cytosol] + H+ [cytosol] + Pi [cytosol] + Isochenodeoxycholic acid; 3beta,7alpha-Dihydroxy-5beta-cholanic acid [extracellular]
   Genes: ABCC2 or ABCB11 or ABCC3 or ABCC4 or ENSG00000276582

533. Isochenodeoxycholic acid transport via sodium cotransport (ICDCHOLt2)
   2 Na+ [extracellular] + Isochenodeoxycholic acid; 3beta,7alpha-Dihydroxy-5beta-cholanic acid [extracellular] -> 2 Na+ [cytosol] + Isochenodeoxycholic acid; 3beta,7alpha-Dihydroxy-5beta-cholanic acid [cytosol]
   Genes: SLC10A1 or SLC10A2

534. Isocholic acid transport via bicarbonate countertransport (reversible) (ISOCHOLt_REV)
   HCO3- [extracellular] + Isochenodeoxycholic acid; 3beta,7alpha,12alpha-Trihydroxy-5beta-cholanic acid [cytosol] -> HCO3- [cytosol] + Isochenodeoxycholic acid; 3beta,7alpha,12alpha-Trihydroxy-5beta-cholanic acid [extracellular]
   Genes: SLCO1B3 or SLCO1B1 or SLC51A or SLC51B

535. Isocholic acid transport via bicarbonate countertransport (ISOCHOLt)
   HCO3- [cytosol] + Isochenodeoxycholic acid; 3beta,7alpha,12alpha-Trihydroxy-5beta-cholanic acid [extracellular] -> HCO3- [extracellular] + Isochenodeoxycholic acid; 3beta,7alpha,12alpha-Trihydroxy-5beta-cholanic acid [cytosol]
   Genes: SLCO1B3 or SLCO1B1 or SLC51A or SLC51B

536. Isocholic acid ABC bile acid transporter (ISOCHOLabc)
   ATP [cytosol] + H2O [cytosol] + Isochenodeoxycholic acid; 3beta,7alpha,12alpha-Trihydroxy-5beta-cholanic acid [cytosol] -> ADP [cytosol] + H+ [cytosol] + Pi [cytosol] + Isochenodeoxycholic acid; 3beta,7alpha,12alpha-Trihydroxy-5beta-cholanic acid [extracellular]
   Genes: ABCC2 or ABCB11 or ABCC3 or ABCC4 or ENSG00000276582

537. Isocholic acid transport via sodium cotransport (ISOCHOLt2)
   2 Na+ [extracellular] + Isochenodeoxycholic acid; 3beta,7alpha,12alpha-Trihydroxy-5beta-cholanic acid [extracellular] -> 2 Na+ [cytosol] + Isochenodeoxycholic acid; 3beta,7alpha,12alpha-Trihydroxy-5beta-cholanic acid [cytosol]
   Genes: SLC10A1 or SLC10A2

538. Lithocholic acid 3-sulfate transport via bicarbonate countertransport (reversible) (LCA3St_REV)
   HCO3- [extracellular] + Lithocholic acid 3-sulfate [cytosol] -> HCO3- [cytosol] + Lithocholic acid 3-sulfate [extracellular]
   Genes: SLCO1B3 or SLCO1B1

539. Lithocholic acid 3-sulfate transport via bicarbonate countertransport (LCA3St)
   HCO3- [cytosol] + Lithocholic acid 3-sulfate [extracellular] -> HCO3- [extracellular] + Lithocholic acid 3-sulfate [cytosol]
   Genes: SLCO1B3 or SLCO1B1

540. Lithocholic acid 3-sulfate ABC bile acid transporter (LCA3Sabc)
   ATP [cytosol] + H2O [cytosol] + Lithocholic acid 3-sulfate [cytosol] -> ADP [cytosol] + H+ [cytosol] + Pi [cytosol] + Lithocholic acid 3-sulfate [extracellular]
   Genes: ABCC2 or ABCC3 or ABCG2 or ABCC4

541. Taurocholic acid 3-sulfate transport via bicarbonate countertransport (reversible) (TCA3St_REV)
   HCO3- [extracellular] + Taurocholic acid 3-sulfate [cytosol] -> HCO3- [cytosol] + Taurocholic acid 3-sulfate [extracellular]
   Genes: SLCO1B3 or SLCO1B1

542. HMR_6206
   HCO3- [cytosol] + prostaglandin G2 [extracellular] + S-glutathionyl-2-4-dinitrobenzene [cytosol] -> HCO3- [extracellular] + prostaglandin G2 [cytosol] + S-glutathionyl-2-4-dinitrobenzene [extracellular]
   Genes: SLCO1B1

543. Taurochenodeoxycholic acid 3-sulfate transport via bicarbonate countertransport (reversible) (TCDCA3St_REV)
   HCO3- [extracellular] + Taurochenodeoxycholic acid 3-sulfate [cytosol] -> HCO3- [cytosol] + Taurochenodeoxycholic acid 3-sulfate [extracellular]
   Genes: SLCO1B3 or SLCO1B1

544. HMR_6207
   HCO3- [cytosol] + prostaglandin G2 [extracellular] + S-glutathionyl-ethacrynic acid [cytosol] -> HCO3- [extracellular] + prostaglandin G2 [cytosol] + S-glutathionyl-ethacrynic acid [extracellular]
   Genes: SLCO1B1

545. Taurodeoxycholic acid 3-sulfate transport via bicarbonate countertransport (reversible) (TDCA3St_REV)
   HCO3- [extracellular] + Taurodeoxycholic acid 3-sulfate [cytosol] -> HCO3- [cytosol] + Taurodeoxycholic acid 3-sulfate [extracellular]
   Genes: SLCO1B3 or SLCO1B1

546. HMR_6209
   HCO3- [cytosol] + prostaglandin H2 [extracellular] + S-glutathionyl-2-4-dinitrobenzene [cytosol] -> HCO3- [extracellular] + prostaglandin H2 [cytosol] + S-glutathionyl-2-4-dinitrobenzene [extracellular]
   Genes: SLCO1B1

547. taurohyocholic acid transport via bicarbonate countertransport (reversible) (THYOCHOLt_REV)
   HCO3- [extracellular] + Taurohyocholic acid; N-(3alpha,6alpha,7alpha-Trihydroxy-5beta-cholan-24-oyl)taurine [cytosol] -> HCO3- [cytosol] + Taurohyocholic acid; N-(3alpha,6alpha,7alpha-Trihydroxy-5beta-cholan-24-oyl)taurine [extracellular]
   Genes: SLCO1B3 or SLCO1B1 or SLC51A or SLC51B

548. HMR_6210
   HCO3- [cytosol] + prostaglandin H2 [extracellular] + S-glutathionyl-ethacrynic acid [cytosol] -> HCO3- [extracellular] + prostaglandin H2 [cytosol] + S-glutathionyl-ethacrynic acid [extracellular]
   Genes: SLCO1B1

549. Tauroursodeoxycholic acid 3-sulfate transport via bicarbonate countertransport (reversible) (TUDCA3St_REV)
   HCO3- [extracellular] + Tauroursodeoxycholic acid 3-sulfate [cytosol] -> HCO3- [cytosol] + Tauroursodeoxycholic acid 3-sulfate [extracellular]
   Genes: SLCO1B3 or SLCO1B1

550. HMR_6211
   glutathionyl-leukotriene C4 [cytosol] + HCO3- [cytosol] + prostaglandin I2 [extracellular] -> glutathionyl-leukotriene C4 [extracellular] + HCO3- [extracellular] + prostaglandin I2 [cytosol]
   Genes: SLCO1B1

551. Ursocholic acid transport via bicarbonate countertransport (reversible) (UCHOLt_REV)
   HCO3- [extracellular] + Ursocholic acid; 3alpha,7beta,12alpha-Trihydroxy-5beta-cholan-24-oic acid; 3alpha,7beta,12alpha-Trihydroxy-5beta-cholanic acid; 7beta-Hydroxyisocholic acid; 7-Epicholic acid [cytosol] -> HCO3- [cytosol] + Ursocholic acid; 3alpha,7beta,12alpha-Trihydroxy-5beta-cholan-24-oic acid; 3alpha,7beta,12alpha-Trihydroxy-5beta-cholanic acid; 7beta-Hydroxyisocholic acid; 7-Epicholic acid [extracellular]
   Genes: SLCO1B3 or SLCO1B1 or SLC51A or SLC51B

552. HMR_6212
   HCO3- [cytosol] + prostaglandin I2 [extracellular] + S-glutathionyl-2-4-dinitrobenzene [cytosol] -> HCO3- [extracellular] + prostaglandin I2 [cytosol] + S-glutathionyl-2-4-dinitrobenzene [extracellular]
   Genes: SLCO1B1

553. Ursodeoxycholic acid 3-sulfate transport via bicarbonate countertransport (reversible) (UDCA3St_REV)
   HCO3- [extracellular] + Ursodeoxycholic acid 3-sulfate [cytosol] -> HCO3- [cytosol] + Ursodeoxycholic acid 3-sulfate [extracellular]
   Genes: SLCO1B3 or SLCO1B1

554. HMR_6213
   HCO3- [cytosol] + prostaglandin I2 [extracellular] + S-glutathionyl-ethacrynic acid [cytosol] -> HCO3- [extracellular] + prostaglandin I2 [cytosol] + S-glutathionyl-ethacrynic acid [extracellular]
   Genes: SLCO1B1

555. Ursodeoxycholic acid transport via bicarbonate countertransport (reversible) (UDCHOLt_REV)
   HCO3- [extracellular] + ursodeoxycholate [cytosol] -> HCO3- [cytosol] + ursodeoxycholate [extracellular]
   Genes: SLCO1B3 or SLCO1B1 or SLC51A or SLC51B

556. HMR_6525
   chloride [extracellular] + HCO3- [cytosol] -> chloride [cytosol] + HCO3- [extracellular]
   Genes: SLC4A1 or CELSR3 or SLC26A4 or SLC26A3 or SLC4A9 or SLC4A3 or SLC4A2

557. HMR_5990
   chloride [cytosol] + K+ [cytosol] -> chloride [extracellular] + K+ [extracellular]
   Genes: SLC12A7 or SLC12A4 or SLC12A5 or SLC12A6 or ENSG00000276482

558. HMR_4956
   2 chloride [extracellular] + K+ [extracellular] + Na+ [extracellular] -> 2 chloride [cytosol] + K+ [cytosol] + Na+ [cytosol]
   Genes: SLC12A2 or SLC12A1

559. Betaine Transport by Bgt (reversible) (BETBGTtc_REV)
   betaine [cytosol] + chloride [cytosol] + Na+ [cytosol] -> betaine [extracellular] + chloride [extracellular] + Na+ [extracellular]
   Genes: SLC6A12

560. HMR_8889
   betaine [extracellular] + 2 Na+ [extracellular] -> betaine [cytosol] + 2 Na+ [cytosol]
   Genes: SLC6A12

561. HMR 9603 (HMR_9603)
   betaine [extracellular] + 2 chloride [extracellular] + 3 Na+ [extracellular] -> betaine [cytosol] + 2 chloride [cytosol] + 3 Na+ [cytosol]
   Genes: SLC6A12

562. GABA Transport by Bgt (reversible) (GABABGTtc_REV)
   4-aminobutyrate [cytosol] + chloride [cytosol] + Na+ [cytosol] -> 4-aminobutyrate [extracellular] + chloride [extracellular] + Na+ [extracellular]
   Genes: SLC6A12

563. HMR_4691
   4-aminobutyrate [extracellular] + 2 Na+ [extracellular] -> 4-aminobutyrate [cytosol] + 2 Na+ [cytosol]
   Genes: SLC6A13 or SLC6A12 or SLC6A11 or SLC6A1

564. HMR_4692
   4-aminobutyrate [cytosol] -> 4-aminobutyrate [mitochondria]

565. (reversible) (HMR_4692_REV)
   4-aminobutyrate [mitochondria] -> 4-aminobutyrate [cytosol]

566. HMR_8354
   4-aminobutyrate [extracellular] + H+ [extracellular] -> 4-aminobutyrate [cytosol] + H+ [cytosol]
   Genes: SLC36A1

567. HMR 9604 (HMR_9604)
   4-aminobutyrate [extracellular] + 2 chloride [extracellular] + 3 Na+ [extracellular] -> 4-aminobutyrate [cytosol] + 2 chloride [cytosol] + 3 Na+ [cytosol]
   Genes: SLC6A12

568. HMR 9613 (HMR_9613)
   4-aminobutyrate [extracellular] + chloride [extracellular] + 2 Na+ [extracellular] -> 4-aminobutyrate [cytosol] + chloride [cytosol] + 2 Na+ [cytosol]
   Genes: SLC6A13 or SLC6A11 or SLC6A1

569. GABA Transport by Bgt (GABABGTtc)
   4-aminobutyrate [extracellular] + chloride [extracellular] + Na+ [extracellular] -> 4-aminobutyrate [cytosol] + chloride [cytosol] + Na+ [cytosol]
   Genes: SLC6A12

570. HMR_5454
   chloride [extracellular] + 2 Na+ [extracellular] + taurine [extracellular] -> chloride [cytosol] + 2 Na+ [cytosol] + taurine [cytosol]
   Genes: SLC6A6

571. HMR_4986
   taurine [cytosol] -> taurine [peroxisome]
   Genes: SLC6A6

572. (reversible) (HMR_4986_REV)
   taurine [peroxisome] -> taurine [cytosol]
   Genes: SLC6A6

573. HMR_5452
   Na+ [cytosol] + taurine [cytosol] -> Na+ [peroxisome] + taurine [peroxisome]
   Genes: SLC6A6

574. (reversible) (HMR_5452_REV)
   Na+ [peroxisome] + taurine [peroxisome] -> Na+ [cytosol] + taurine [cytosol]
   Genes: SLC6A6

575. HMR_5455
   chloride [extracellular] + glycine [extracellular] + 2 Na+ [extracellular] -> chloride [cytosol] + glycine [cytosol] + 2 Na+ [cytosol]
   Genes: SLC6A9 or SLC6A14

576. HMR_5460
   glycine [cytosol] + serine [extracellular] -> glycine [extracellular] + serine [cytosol]
   Genes: SLC7A5 or SLC7A10 or SLC3A2

577. HMR_5076
   glycine [extracellular] -> glycine [cytosol]
   Genes: (SLC7A8 and SLC3A2) or SLC7A2 or SLC7A5 or SLC36A1 or SLC7A10 or SLC7A1 or SLC43A1 or SLC7A7 or SLC6A18 or SLC7A3 or SLC43A2 or ENSG00000278550

578. HMR_5461
   glycine [cytosol] + methionine [extracellular] -> glycine [extracellular] + methionine [cytosol]
   Genes: SLC7A5

579. HMR_5320
   glycine [extracellular] + Na+ [extracellular] -> glycine [cytosol] + Na+ [cytosol]
   Genes: SLC38A1 or SLC38A2 or SLC38A4 or SLC6A19 or SLC6A14

580. HMR_5462
   glycine [cytosol] + tryptophan [extracellular] -> glycine [extracellular] + tryptophan [cytosol]
   Genes: SLC7A5

581. HMR_5458
   alanine [cytosol] + glycine [extracellular] -> alanine [extracellular] + glycine [cytosol]
   Genes: SLC7A5 or SLC7A10 or SLC3A2

582. HMR_5077
   alanine [extracellular] -> alanine [cytosol]
   Genes: (SLC7A8 and SLC3A2) or SLC7A2 or SLC7A5 or SLC36A1 or SLC7A10 or SLC7A1 or SLC43A1 or SLC7A7 or SLC7A3 or SLC43A2 or ENSG00000278550

583. HMR_5473
   alanine [cytosol] + glutamine [extracellular] -> alanine [extracellular] + glutamine [cytosol]
   Genes: SLC7A5 or SLC7A10 or SLC3A2

584. HMR_5305
   alanine [extracellular] + Na+ [extracellular] -> alanine [cytosol] + Na+ [cytosol]
   Genes: SLC7A2 or SLC6A15 or SLC1A5 or SLC38A1 or SLC1A4 or SLC38A2 or SLC38A4 or SLC7A1 or SLC7A3 or SLC6A19 or SLC6A14

585. HMR_5474
   alanine [cytosol] + serine [extracellular] -> alanine [extracellular] + serine [cytosol]
   Genes: SLC7A5

586. HMR_5307
   alanine [extracellular] + H+ [cytosol] + 2 Na+ [extracellular] -> alanine [cytosol] + H+ [extracellular] + 2 Na+ [cytosol]
   Genes: SLC38A5 or SLC38A3

587. HMR_5475
   alanine [cytosol] + methionine [extracellular] -> alanine [extracellular] + methionine [cytosol]
   Genes: SLC7A5

588. HMR_5602
   alanine [extracellular] + glycine [cytosol] + Na+ [extracellular] -> alanine [cytosol] + glycine [extracellular] + Na+ [cytosol]
   Genes: SLC7A6 or SLC7A5

589. HMR_5476
   alanine [cytosol] + tryptophan [extracellular] -> alanine [extracellular] + tryptophan [cytosol]
   Genes: SLC7A5

590. HMR_5603
   alanine [extracellular] + glutamine [cytosol] + Na+ [extracellular] -> alanine [cytosol] + glutamine [extracellular] + Na+ [cytosol]
   Genes: SLC7A6 or SLC1A5

591. HMR_5477
   alanine [cytosol] + phenylalanine [extracellular] -> alanine [extracellular] + phenylalanine [cytosol]
   Genes: SLC7A5

592. HMR_5604
   alanine [extracellular] + Na+ [extracellular] + serine [cytosol] -> alanine [cytosol] + Na+ [cytosol] + serine [extracellular]
   Genes: SLC7A6 or SLC1A5 or SLC1A4

593. HMR_5478
   alanine [cytosol] + tyrosine [extracellular] -> alanine [extracellular] + tyrosine [cytosol]
   Genes: SLC7A5

594. HMR_5605
   alanine [extracellular] + methionine [cytosol] + Na+ [extracellular] -> alanine [cytosol] + methionine [extracellular] + Na+ [cytosol]
   Genes: SLC7A6 or SLC7A5

595. HMR_5479
   alanine [cytosol] + cysteine [extracellular] -> alanine [extracellular] + cysteine [cytosol]
   Genes: SLC7A5

596. HMR_5606
   alanine [extracellular] + Na+ [extracellular] + tryptophan [cytosol] -> alanine [cytosol] + Na+ [cytosol] + tryptophan [extracellular]
   Genes: SLC7A6 or SLC7A5

597. HMR_5480
   alanine [cytosol] + leucine [extracellular] -> alanine [extracellular] + leucine [cytosol]
   Genes: SLC7A5

598. HMR_5607
   alanine [extracellular] + Na+ [extracellular] + phenylalanine [cytosol] -> alanine [cytosol] + Na+ [cytosol] + phenylalanine [extracellular]
   Genes: SLC7A6 or SLC7A5

599. HMR_5481
   alanine [cytosol] + proline [extracellular] -> alanine [extracellular] + proline [cytosol]
   Genes: SLC7A5

600. HMR_5608
   alanine [extracellular] + Na+ [extracellular] + tyrosine [cytosol] -> alanine [cytosol] + Na+ [cytosol] + tyrosine [extracellular]
   Genes: SLC7A6 or SLC7A5

601. HMR_5482
   alanine [cytosol] + asparagine [extracellular] -> alanine [extracellular] + asparagine [cytosol]
   Genes: SLC7A5

602. HMR_5609
   alanine [extracellular] + cysteine [cytosol] + Na+ [extracellular] -> alanine [cytosol] + cysteine [extracellular] + Na+ [cytosol]
   Genes: SLC7A6 or SLC1A5 or SLC1A4

603. HMR_5483
   alanine [cytosol] + valine [extracellular] -> alanine [extracellular] + valine [cytosol]
   Genes: SLC7A5

604. HMR_5610
   alanine [extracellular] + leucine [cytosol] + Na+ [extracellular] -> alanine [cytosol] + leucine [extracellular] + Na+ [cytosol]
   Genes: SLC7A6 or SLC7A5

605. HMR_5484
   alanine [cytosol] + threonine [extracellular] -> alanine [extracellular] + threonine [cytosol]
   Genes: SLC7A5

606. HMR_5611
   alanine [extracellular] + Na+ [extracellular] + proline [cytosol] -> alanine [cytosol] + Na+ [cytosol] + proline [extracellular]
   Genes: SLC7A6 or SLC7A5

607. HMR_5485
   alanine [cytosol] + homoserine [extracellular] -> alanine [extracellular] + homoserine [cytosol]
   Genes: SLC7A5

608. HMR_5612
   alanine [extracellular] + asparagine [cytosol] + Na+ [extracellular] -> alanine [cytosol] + asparagine [extracellular] + Na+ [cytosol]
   Genes: SLC7A6 or SLC1A5

609. HMR_5486
   alanine [cytosol] + isoleucine [extracellular] -> alanine [extracellular] + isoleucine [cytosol]
   Genes: SLC7A5

610. HMR_5613
   alanine [extracellular] + Na+ [extracellular] + valine [cytosol] -> alanine [cytosol] + Na+ [cytosol] + valine [extracellular]
   Genes: SLC7A6 or SLC7A5

611. HMR_5587
   alanine [cytosol] + glycine [extracellular] + Na+ [extracellular] -> alanine [extracellular] + glycine [cytosol] + Na+ [cytosol]
   Genes: SLC7A6 or SLC7A5

612. HMR_5614
   alanine [extracellular] + Na+ [extracellular] + threonine [cytosol] -> alanine [cytosol] + Na+ [cytosol] + threonine [extracellular]
   Genes: SLC7A6 or SLC1A5 or SLC1A4

613. HMR_5618
   alanine [cytosol] + glutamine [extracellular] + Na+ [extracellular] -> alanine [extracellular] + glutamine [cytosol] + Na+ [cytosol]
   Genes: SLC7A6 or SLC1A5

614. HMR_5615
   alanine [extracellular] + homoserine [cytosol] + Na+ [extracellular] -> alanine [cytosol] + homoserine [extracellular] + Na+ [cytosol]
   Genes: SLC7A6 or SLC7A5

615. HMR_5633
   alanine [cytosol] + Na+ [extracellular] + serine [extracellular] -> alanine [extracellular] + Na+ [cytosol] + serine [cytosol]
   Genes: SLC7A6 or SLC1A5 or SLC1A4

616. HMR_5616
   alanine [extracellular] + isoleucine [cytosol] + Na+ [extracellular] -> alanine [cytosol] + isoleucine [extracellular] + Na+ [cytosol]
   Genes: SLC7A6 or SLC7A5

617. HMR_5648
   alanine [cytosol] + methionine [extracellular] + Na+ [extracellular] -> alanine [extracellular] + methionine [cytosol] + Na+ [cytosol]
   Genes: SLC7A6 or SLC7A5

618. HMR_5832
   alanine [extracellular] + lysine [cytosol] + Na+ [extracellular] -> alanine [cytosol] + lysine [extracellular] + Na+ [cytosol]
   Genes: SLC7A6

619. HMR_5663
   alanine [cytosol] + Na+ [extracellular] + tryptophan [extracellular] -> alanine [extracellular] + Na+ [cytosol] + tryptophan [cytosol]
   Genes: SLC7A6 or SLC7A5

620. HMR_5833
   alanine [extracellular] + arginine [cytosol] + Na+ [extracellular] -> alanine [cytosol] + arginine [extracellular] + Na+ [cytosol]
   Genes: SLC7A6

621. HMR_5678
   alanine [cytosol] + Na+ [extracellular] + phenylalanine [extracellular] -> alanine [extracellular] + Na+ [cytosol] + phenylalanine [cytosol]
   Genes: SLC7A6

622. HMR_5834
   alanine [extracellular] + Na+ [extracellular] + ornithine [cytosol] -> alanine [cytosol] + Na+ [cytosol] + ornithine [extracellular]
   Genes: SLC7A6

623. HMR_5693
   alanine [cytosol] + Na+ [extracellular] + tyrosine [extracellular] -> alanine [extracellular] + Na+ [cytosol] + tyrosine [cytosol]
   Genes: SLC7A6

624. HMR_5835
   alanine [extracellular] + histidine [cytosol] + Na+ [extracellular] -> alanine [cytosol] + histidine [extracellular] + Na+ [cytosol]
   Genes: SLC7A6

625. HMR_5708
   alanine [cytosol] + cysteine [extracellular] + Na+ [extracellular] -> alanine [extracellular] + cysteine [cytosol] + Na+ [cytosol]
   Genes: SLC7A6 or SLC1A5 or SLC1A4

626. HMR_5836
   alanine [extracellular] + citrulline [cytosol] + Na+ [extracellular] -> alanine [cytosol] + citrulline [extracellular] + Na+ [cytosol]
   Genes: SLC7A6

627. HMR_5723
   alanine [cytosol] + leucine [extracellular] + Na+ [extracellular] -> alanine [extracellular] + leucine [cytosol] + Na+ [cytosol]
   Genes: SLC7A6

628. HMR_6372
   alanine [extracellular] + H+ [extracellular] -> alanine [cytosol] + H+ [cytosol]
   Genes: SLC36A1 or SLC36A4 or SLC36A3 or SLC36A2

629. HMR_5738
   alanine [cytosol] + Na+ [extracellular] + proline [extracellular] -> alanine [extracellular] + Na+ [cytosol] + proline [cytosol]
   Genes: SLC7A6

630. HMR_9591
   alanine [extracellular] + chloride [extracellular] + 2 Na+ [extracellular] -> alanine [cytosol] + chloride [cytosol] + 2 Na+ [cytosol]
   Genes: SLC6A9 or SLC6A14

631. HMR_5753
   alanine [cytosol] + asparagine [extracellular] + Na+ [extracellular] -> alanine [extracellular] + asparagine [cytosol] + Na+ [cytosol]
   Genes: SLC7A6 or SLC1A5

632. Transport of Alanine by Y+Lat1 Or Y+Lat2 with Symporter of H (ALAyLATthc)
   alanine [extracellular] + arginine [cytosol] + H+ [extracellular] -> alanine [cytosol] + arginine [extracellular] + H+ [cytosol]
   Genes: (SLC7A6 and SLC3A2) or (SLC7A7 and SLC3A2)

633. HMR_5768
   alanine [cytosol] + Na+ [extracellular] + valine [extracellular] -> alanine [extracellular] + Na+ [cytosol] + valine [cytosol]
   Genes: SLC7A6

634. Transport of Hydroxy-Proline (4HPROLTASCT1)
   alanine [extracellular] + Na+ [extracellular] + trans-4-hydroxy-L-proline [cytosol] -> alanine [cytosol] + Na+ [cytosol] + trans-4-hydroxy-L-proline [extracellular]
   Genes: SLC1A4

635. HMR_5783
   alanine [cytosol] + Na+ [extracellular] + threonine [extracellular] -> alanine [extracellular] + Na+ [cytosol] + threonine [cytosol]
   Genes: SLC7A6 or SLC1A5 or SLC1A4

636. Alanine Transport by B0At3 (ALAB0AT3tc)
   alanine [extracellular] + chloride [extracellular] + Na+ [extracellular] -> alanine [cytosol] + chloride [cytosol] + Na+ [cytosol]
   Genes: CLTRN and SLC6A18

637. HMR_5798
   alanine [cytosol] + homoserine [extracellular] + Na+ [extracellular] -> alanine [extracellular] + homoserine [cytosol] + Na+ [cytosol]
   Genes: SLC7A6

638. (reversible) (HMR_5458_REV)
   alanine [extracellular] + glycine [cytosol] -> alanine [cytosol] + glycine [extracellular]
   Genes: SLC7A5 or SLC7A10 or SLC3A2

639. HMR_5813
   alanine [cytosol] + isoleucine [extracellular] + Na+ [extracellular] -> alanine [extracellular] + isoleucine [cytosol] + Na+ [cytosol]
   Genes: SLC7A6

640. (reversible) (HMR_5473_REV)
   alanine [extracellular] + glutamine [cytosol] -> alanine [cytosol] + glutamine [extracellular]
   Genes: SLC7A5 or SLC7A10 or SLC3A2

641. HMR_5908
   alanine [cytosol] + lysine [extracellular] -> alanine [extracellular] + lysine [cytosol]
   Genes: SLC7A9 and SLC7A6 and SLC3A1

642. (reversible) (HMR_5474_REV)
   alanine [extracellular] + serine [cytosol] -> alanine [cytosol] + serine [extracellular]
   Genes: SLC7A5

643. HMR_5924
   alanine [cytosol] + arginine [extracellular] -> alanine [extracellular] + arginine [cytosol]
   Genes: SLC7A9 and SLC7A6 and SLC3A1

644. (reversible) (HMR_5475_REV)
   alanine [extracellular] + methionine [cytosol] -> alanine [cytosol] + methionine [extracellular]
   Genes: SLC7A5

645. HMR_5940
   alanine [cytosol] + ornithine [extracellular] -> alanine [extracellular] + ornithine [cytosol]
   Genes: SLC7A9 and SLC7A6 and SLC3A1

646. (reversible) (HMR_5476_REV)
   alanine [extracellular] + tryptophan [cytosol] -> alanine [cytosol] + tryptophan [extracellular]
   Genes: SLC7A5

647. HMR_5956
   alanine [cytosol] + histidine [extracellular] -> alanine [extracellular] + histidine [cytosol]
   Genes: SLC7A9 and SLC7A6 and SLC3A1

648. (reversible) (HMR_5477_REV)
   alanine [extracellular] + phenylalanine [cytosol] -> alanine [cytosol] + phenylalanine [extracellular]
   Genes: SLC7A5

649. HMR_5972
   alanine [cytosol] + citrulline [extracellular] -> alanine [extracellular] + citrulline [cytosol]
   Genes: SLC7A9 and SLC7A6 and SLC3A1

650. (reversible) (HMR_5478_REV)
   alanine [extracellular] + tyrosine [cytosol] -> alanine [cytosol] + tyrosine [extracellular]
   Genes: SLC7A5

651. Transport of L-Cystine in Exchange of L-Alanine by B0, +At Transporter (CYSTALArBATtc)
   alanine [cytosol] + cystine [extracellular] -> alanine [extracellular] + cystine [cytosol]
   Genes: SLC7A9 and SLC3A1

652. (reversible) (HMR_5479_REV)
   alanine [extracellular] + cysteine [cytosol] -> alanine [cytosol] + cysteine [extracellular]
   Genes: SLC7A5

653. L-Alanine Reversible Transport via Proton Symport, Lysosomal (reversible) (ALAt2rL_REV)
   alanine [cytosol] + H+ [cytosol] -> alanine [lysosome] + H+ [lysosome]
   Genes: SLC36A1

654. HMR_5064
   alanine [lysosome] -> alanine [cytosol]
   Genes: SLC36A1

655. Hydrolysis of Alanylalanine (reversible) (arm) (arm_ALAALACNc_REV)
   2 alanine -> pmet_ALAALACNc_REV  (cytosol)
   Genes: CNDP2 or CNDP1

656. Hydrolysis of Alanylalanine (reversible) (No1) (ALAALACNc_REVNo1)
   4.4803e-06 prot_Q96KP4 [extracellular] + pmet_ALAALACNc_REV [cytosol] -> H2O [cytosol] + D-Alanyl-D-Alanine [cytosol]
   Genes: CNDP2

657. Hydrolysis of Alanylalanine (arm) (arm_ALAALACNc)
   H2O + D-Alanyl-D-Alanine -> pmet_ALAALACNc  (cytosol)
   Genes: CNDP2 or CNDP1

658. Hydrolysis of Alanylalanine (No1) (ALAALACNcNo1)
   4.4803e-06 prot_Q96KP4 [extracellular] + pmet_ALAALACNc [cytosol] -> 2 alanine [cytosol]
   Genes: CNDP2

659. Hydrolysis of Alanylalanine (No2) (ALAALACNcNo2)
   2.0129e-06 prot_Q96KN2 [extracellular] + pmet_ALAALACNc [cytosol] -> 2 alanine [cytosol]
   Genes: CNDP1

660. Hydrolysis of Alanylalanine (reversible) (No2) (ALAALACNc_REVNo2)
   2.0129e-06 prot_Q96KN2 [extracellular] + pmet_ALAALACNc_REV [cytosol] -> H2O [cytosol] + D-Alanyl-D-Alanine [cytosol]
   Genes: CNDP1

661. L-Alanine Reversible Transport via Proton Symport, Lysosomal (ALAt2rL)
   alanine [lysosome] + H+ [lysosome] -> alanine [cytosol] + H+ [cytosol]
   Genes: SLC36A1

662. HMR_5084
   cysteine [extracellular] -> cysteine [cytosol]
   Genes: (SLC7A8 and SLC3A2) or SLC7A2 or SLC7A5 or SLC36A1 or SLC7A10 or SLC7A1 or SLC43A1 or SLC7A7 or SLC7A3 or SLC43A2 or ENSG00000278550

663. HMR_5465
   cysteine [cytosol] + glycine [extracellular] -> cysteine [extracellular] + glycine [cytosol]
   Genes: (SLC7A8 and SLC3A2) or SLC7A5

664. HMR_5550
   cysteine [extracellular] + leucine [cytosol] -> cysteine [cytosol] + leucine [extracellular]
   Genes: SLC7A9 and SLC3A1

665. HMR_5492
   cysteine [cytosol] + glutamine [extracellular] -> cysteine [extracellular] + glutamine [cytosol]
   Genes: (SLC7A10 and SLC3A2) or (SLC7A5 and SLC3A2)

666. HMR_5552
   asparagine [cytosol] + cysteine [extracellular] -> asparagine [extracellular] + cysteine [cytosol]
   Genes: SLC7A5

667. HMR_5088
   asparagine [extracellular] -> asparagine [cytosol]
   Genes: (SLC7A8 and SLC3A2) or SLC7A2 or SLC7A5 or SLC36A1 or SLC7A1 or SLC43A1 or SLC7A7 or SLC7A3 or SLC43A2 or ENSG00000278550

668. HMR_5468
   asparagine [cytosol] + glycine [extracellular] -> asparagine [extracellular] + glycine [cytosol]
   Genes: SLC7A5